Pathway: Vitamin B6 metabolism - Pseudarthrobacter sp. NIBRBAC000502770
KEGG pathway psnb00750
Organism: Pseudarthrobacter sp. NIBRBAC000502770 (Prokaryotes > Bacteria > Actinomycetota > Pseudarthrobacter)
Genes are placed on KEGG's reference pathway by orthology. The organism may not use every step.
Only part of this genome's gene assignments is listed here.
Class: Metabolism > Metabolism of cofactors and vitamins

[Reactions]
- D-Ribose 5-phosphate + D-Glyceraldehyde 3-phosphate + L-Glutamine => Pyridoxal phosphate. D-Ribose 5-phosphate + D-Glyceraldehyde 3-phosphate + L-Glutamine <=> Pyridoxal phosphate + L-Glutamate + 3 H2O + Orthophosphate (R10089, EC 4.3.3.6). Catalysed by pyridoxal 5'-phosphate synthase pdxS subunit: pdxS (NIBR502770_08520); pyridoxal 5'-phosphate synthase pdxT subunit: pdxT (NIBR502770_08495).

[Modules complete in this genome]
- Pyridoxal phosphate biosynthesis, R5P + glyceraldehyde-3P + glutamine => pyridoxal-P (M00916)
